AGORA2 Escherichia coli O104 H4 str 11 4404: Vitamin B6 metabolism
Organism: Escherichia coli O104 H4 str 11 4404
15 reactions and 19 genes.

- D-Erythrose 4-phosphate + H2O + NAD+ ⇌ 4-Phospho-D-erythronate + 2 H+ + NADH in the cytosol. Erythrose 4-phosphate dehydrogenase (EC 1.2.1.72), encoded by 1068614.3.4979.peg. MetaNetX MNXR1822.
- 4-Phospho-D-erythronate + NAD+ ⇌ H+ + NADH + 2-Oxo-3-hydroxy-4-phosphobutanoate in the cytosol. Erythronate 4-phosphate (4per) dehydrogenase (EC 1.1.1.290), encoded by 1068614.3.926_3.peg. MetaNetX MNXR4160.
- L-glutamate + 2-Oxo-3-hydroxy-4-phosphobutanoate ⇌ 2-Oxoglutarate + O-Phospho-4-hydroxy-L-threonine in the cytosol. O-Phospho-4-hydroxy-L-threonine:2-oxoglutarate aminotransferase (EC 2.6.1.52), encoded by 1068614.3.4278.peg. MetaNetX MNXR32039.
- H2O + O-Phospho-4-hydroxy-L-threonine → 4-Hydroxy-L-threonine + phosphate in the cytosol. 4-Hydroxy-L-threonine synthase (EC 4.2.3.1), encoded by EUHG_RS09510 or WP_000781063.1. MetaNetX MNXR239.
- NAD+ + O-Phospho-4-hydroxy-L-threonine ⇌ 2-Amino-3-oxo-4-phosphonooxybutyrate + H+ + NADH in the cytosol. NAD-dependent threonine 4-phosphate dehydrogenase (EC 1.1.1.262), encoded by 1068614.3.3354_6.peg. MetaNetX MNXR85368.
- 2-Amino-3-oxo-4-phosphonooxybutyrate + H+ → 3-Amino-2-oxopropyl phosphate + CO2 in the cytosol. 4-hydroxythreonine-4-phosphate dehydrogenase (EC 1.1.1.262), encoded by WP_000241233.1 or EUHG_RS09290. MetaNetX MNXR85587.
- 3-Amino-2-oxopropyl phosphate + 1-deoxy-D-xylulose 5-phosphate → 2 H2O + H+ + Pyridoxine 5-phosphate + phosphate in the cytosol. pyridoxine 5-phosphate synthase (EC 2.6.99.2), encoded by 1068614.3.1190.peg. MetaNetX MNXR8716.
- O2 + Pyridoxine 5-phosphate → Hydrogen peroxide + Pyridoxal 5-phosphate in the cytosol. Pyridoxine 5-Phosphate Oxidase (EC 1.4.3.5), encoded by 1068614.3.85.peg. MetaNetX MNXR4138.
- H2O + Pyridoxal 5-phosphate → phosphate + Pyridoxal in the cytosol. Pyridoxal 5-Phosphate Phosphatase (EC 3.1.3.74), encoded by 1068614.3.4072_16.peg. Rhea 20536; KEGG R00173; MetaNetX MNXR103368.
- ATP + Pyridoxal → ADP + H+ + Pyridoxal 5-phosphate in the cytosol. Pyridoxal Kinase (EC 2.7.1.35), encoded by 1068614.3.1043_11.peg or 1068614.3.83_11.peg. Rhea 10227; KEGG R00174; MetaNetX MNXR103361.
- NAD+ + Pyridoxine 5-phosphate → H+ + NADH + Pyridoxal 5-phosphate in the cytosol. pyridoxine 5-phosphate oxidase (anaerboic (EC 1.4.3.5), no gene assigned.
- NAD+ + O-Phospho-4-hydroxy-L-threonine ⇌ 3-Amino-2-oxopropyl phosphate + CO2 + NADH in the cytosol. 4-(phosphonooxy)threonine:NAD oxidoreductase, encoded by EUHG_RS09290 or WP_000241233.1.
- ATP + Pyridoxamine → ADP + H+ + Pyridoxamine 5-phosphate in the cytosol. Pyridoxamine Kinase (EC 2.7.1.35), encoded by (WP_000789751.1 or EUHG_RS24795 or EUHG_RS20205) or (EUHG_RS09515 or WP_000241660.1). Rhea 25107; KEGG R02493; MetaNetX MNXR103357.
- H2O + O2 + Pyridoxamine 5-phosphate → Hydrogen peroxide + Ammonium + Pyridoxal 5-phosphate in the cytosol. Pyridoxamine 5-Phosphate Oxidase (EC 1.4.3.5), encoded by EUHG_RS24785. MetaNetX MNXR84084.
- ATP + Pyridoxine → ADP + H+ + Pyridoxine 5-phosphate in the cytosol. Pyridoxine Kinase (EC 2.7.1.35), encoded by (WP_000789751.1 or EUHG_RS24795 or EUHG_RS20205) or (EUHG_RS09515 or WP_000241660.1). Rhea 25111; KEGG R01909; MetaNetX MNXR103362.

Genes: EUHG_RS09510, WP_000781063.1, WP_000241233.1, EUHG_RS09290, 1068614.3.4979.peg, 1068614.3.4278.peg, 1068614.3.85.peg, 1068614.3.1190.peg, 1068614.3.926_3.peg, 1068614.3.3354_6.peg, EUHG_RS24785, WP_000789751.1, EUHG_RS24795, EUHG_RS20205, EUHG_RS09515, WP_000241660.1, 1068614.3.1043_11.peg, 1068614.3.83_11.peg, 1068614.3.4072_16.peg